One subsystem of Aedes_orthofinder_Recon3D (natJimenez/eukaryo_methods), a genome-scale metabolic model of Homo sapiens: 4 reactions and 4 genes.
The model file names no subsystems; reactions are grouped by the subsystem or pathway that their identifiers have in BiGG, VMH, KEGG or MetaCyc, so a group may be only a fragment of its pathway.

reaction | equation | compartment | EC | gene rule | PMID
Cysteine oxidase | L-Cysteine + O2 => 3-Sulfino-L-alanine + 2 H+ | cytosol | 1.13.11.20 | 5569163 | -
3-Sulfino-L-alanine carboxy-lyase | 3-Sulfino-L-alanine + 2 H+ => CO2 + Hypotaurine; 2-Aminoethanesulfinic acid | cytosol | 4.1.1.29 | (5569335) or (5575655) or (5575655) | -
3-Sulfoalanine carboxy-lyase | L-Cysteate + H+ => CO2 + Taurine | cytosol | 4.1.1.15, 4.1.1.29 | (5569335) or (5575655) or (5575655) | -
Cysteamine oxygenase | Cysteamine + O2 => H+ + Hypotaurine; 2-Aminoethanesulfinic acid | cytosol | 1.13.11.19 | 5571697 | -

Subsystem: Taurine and hypotaurine metabolism